One subsystem of pfal_GII (Chenmengpin/computational-biology), a genome-scale metabolic model of Plasmodium falciparum 3D7: 5 reactions and 7 genes.

- ATP + Dephospho-CoA → ADP + CoenzymeA + H+ in the apicoplast. dephospho-CoA kinase, apicoplast, encoded by DPCK [PF3D7_1443700].
- ATP + (R)-Pantothenate → D-4-Phosphopantothenate + ADP + H+ in the cytosol. pantothenate kinase (EC 2.7.1.33), encoded by PANK1 [PF3D7_1420600] or PANK2 [PF3D7_1437400].
- D-4-Phosphopantothenate + CTP + L-Cysteine → N-((R)-4-Phosphopantothenoyl)-L-cysteine + CMP + H+ + Diphosphate in the cytosol. phosphopantothenate-cysteine ligase (EC 6.3.2.5), encoded by PF3D7_0412300 or PPCS [PF3D7_1102400].
- N-((R)-4-Phosphopantothenoyl)-L-cysteine + H+ → CO2 + Pantetheine4-phosphate in the cytosol. phosphopantothenoylcysteine decarboxylase (EC 4.1.1.36), encoded by PPCDC [PF3D7_0816100].
- ATP + H+ + Pantetheine4-phosphate → Dephospho-CoA + Diphosphate in the cytosol. pantetheine-phosphate adenylyltransferase (EC 2.7.7.3), encoded by PPAT [PF3D7_0704700].

Subsystem: Pantothenate and CoA Biosynthesis